Pentose and glucuronate interconversions in Cyanobium gracile (strain ATCC 27147 / PCC 6307)
Subsystem of Path2Models BMID000000142603, a genome-scale metabolic model of Cyanobium gracile (strain ATCC 27147 / PCC 6307). It holds 2 reactions and 2 genes.
The model assigns no subsystems; reactions are grouped by the KEGG pathway of their KEGG reaction, so a group may be only a fragment of its pathway. Arrows are two-way because the pipeline did not curate directions.

- D-xylulose 5-phosphate(2-) ⇌ D-ribulose 5-phosphate(2-) in the intracellular. D-Ribulose-5-phosphate 3-epimerase (EC 5.1.3.1), encoded by Cyagr_0515. KEGG R01529.
- H2O + UDP-D-glucose(2-) + 2 NAD(+) ⇌ 3 H(+) + 2 NADH(2-) + UDP-alpha-D-glucuronate(3-) in the intracellular. UDP-glucose:NAD+ 6-oxidoreductase (EC 1.1.1.22), encoded by Cyagr_2148. KEGG R00286.